Pathway: Polyketide sugar unit biosynthesis - Leuconostoc mesenteroides subsp. mesenteroides J18
KEGG pathway lmm00523
Organism: Leuconostoc mesenteroides subsp. mesenteroides J18 (Prokaryotes > Bacteria > Bacilli > Leuconostoc)
Projected from a reference pathway through KEGG orthologs, so not all of it need apply to this organism.
Class: Metabolism > Metabolism of terpenoids and polyketides

dTDP-L-Rha biosynthesis, Glc-1P => dTDP-L-Rha (module M00793, complete in this genome)
(1) D-Glucose 1-phosphate => dTDP-glucose. dTTP + D-Glucose 1-phosphate <=> Diphosphate + dTDP-glucose (R02328, EC 2.7.7.24). Catalysed by glucose-1-phosphate thymidylyltransferase: MI1_06280.
(2) dTDP-glucose => dTDP-4-oxo-6-deoxy-D-glucose. dTDP-glucose <=> dTDP-4-oxo-6-deoxy-D-glucose + H2O (R06513, EC 4.2.1.46). Catalysed by dTDP-glucose 4,6-dehydratase: MI1_06270.
(3) dTDP-4-oxo-6-deoxy-D-glucose <=> dTDP-4-dehydro-beta-L-rhamnose (R06514, EC 5.1.3.13). Catalysed by dTDP-4-dehydrorhamnose 3,5-epimerase: MI1_06275.
(4) dTDP-4-dehydro-beta-L-rhamnose => dTDP-L-rhamnose. dTDP-L-rhamnose + NADP+ <=> dTDP-4-dehydro-beta-L-rhamnose + NADPH + H+ (R02777, EC 1.1.1.133). Catalysed by dTDP-4-dehydrorhamnose reductase: MI1_06265.

Modules complete in this genome
- dTDP-L-Rha biosynthesis, Glc-1P => dTDP-L-Rha (M00793)
